One subsystem of 574093.3 (emmamglass/PATHGENN), a genome-scale metabolic model of Streptococcus pneumoniae AP200: 5 reactions and 4 genes.
The model file names no subsystems; reactions are grouped by the subsystem or pathway that their identifiers have in BiGG, VMH, KEGG or MetaCyc, so a group may be only a fragment of its pathway.
Gene identifiers with a prefix, such as spn:SP_0073, appear to be sequence matches in KEGG and can belong to other species.

1. Catechol:oxygen 2,3-oxidoreductase(decyclizing), EC 1.13.11.2
   O2 + Catechol -> 2-Hydroxymuconic semialdehyde + H+  (cytosol)
   Genes: spn:SP_0073

2. 2,3-dihydroxybenzenesulfonate 2,3-dioxygenase, EC 1.13.11.2
   3-Sulfocatechol + H2O + O2 -> 2-Hydroxymuconate + 2 H+ + Sulfite  (cytosol)
   Genes: spn:SP_0073

3. 4-oxalocrotonate tautomerase, EC 5.3.2.-, 5.3.2.6
   2-Hydroxymuconate <-> 4-Oxalocrotonate  (cytosol)
   Genes: spn:SP_1017

4. 4-Carboxymuconolactone carboxy-lyase, EC 4.1.1.44
   4-Carboxymuconolactone + H+ -> CO2 + 3-oxoadipate-enol-lactone  (cytosol)
   Genes: rsc:RCFBP_11121

5. 4-Carboxymethylbut-3-en-4-olide enol-lactonohydrolase, EC 3.1.1.24
   3-oxoadipate-enol-lactone + H2O <-> 3-Oxoadipate + H+  (cytosol)
   Genes: mip:AXH82_06675

Genes: mip:AXH82_06675, spn:SP_0073, spn:SP_1017, rsc:RCFBP_11121

Subsystem: Benzoate degradation